Sulfur cycle - Petrotoga mobilis
KEGG pathway pmo01320
Organism: Petrotoga mobilis (Prokaryotes > Bacteria > Thermotogota > Petrotoga)
Derived from the reference map by orthology, which does not show that the pathway is active here.
Class: Pathway map

Sulfur is one of the six most common chemical elements CHNOPS that constitute living organisms. This map shows a biogeochemical cycle of sulfur compounds and how different microorganisms are responsible for chemical transformations under different environments including atmospheric, hydrospheric and lithospheric environments. Details of chemical reactions and responsible enzymes are shown in map00920 for Sulfur metabolism. Here chemical transformations are represented by KEGG modules, including sulfur reduction from elemental sulfur to hydrogen sulfide by sulfur-reducing bacteria and archaea, sulfide oxidation from hydrogen sulfide to elemental sulfur by sulfur-oxidizing phototrophs, sulfur oxidataion from thiosulfate to sulfate by sulfur-oxidizing chemotrophs, dissimilatory sulfate reduction by sulfate-reducing bacteria and archaea, and assimilatory sulfate reduction by both prokaryotes and eukaryotes excluding animals.

Reactions
* Sulfate => Adenylyl sulfate. ATP + Sulfate <=> Diphosphate + Adenylyl sulfate (R00529, EC 2.7.7.4). Catalysed by sulfate adenylyltransferase: Pmob_0713.
* Adenylyl sulfate => 3'-Phosphoadenylyl sulfate. ATP + Adenylyl sulfate <=> ADP + 3'-Phosphoadenylyl sulfate (R00509, EC 2.7.1.25). Catalysed by adenylylsulfate kinase: Pmob_0712.
* Hydrogen sulfide => L-Cysteine. O-Acetyl-L-serine + Hydrogen sulfide <=> L-Cysteine + Acetate (R00897, EC 2.5.1.47). Catalysed by cysteine synthase: Pmob_1480, Pmob_1727.

Modules complete in this genome
* Cysteine biosynthesis, serine => cysteine (M00021)
